Fructose and mannose metabolism in Limosilactobacillus fermentum
Subsystem of Lactobacillus fermentum strain 47-7 (Tjmoutinho/Lactobacillus), a genome-scale metabolic model of Limosilactobacillus fermentum. It holds 4 reactions and 4 genes.
The model file names no subsystems; reactions are grouped by the subsystem or pathway that their identifiers have in BiGG, VMH, KEGG or MetaCyc, so a group may be only a fragment of its pathway.

reaction | equation | compartment | EC | gene rule | PMID
ATP:D-glyceraldehyde 3-phosphotransferase | ATP + D-Glyceraldehyde <-> ADP + H+ + Glyceraldehyde3-phosphate | cytosol | 2.7.1.28 | 1613__SBML_DOTqSBML_DOT__peg_._492 | -
ATP:D-fructose 1-phosphotransferase | ATP + D-Fructose <-> ADP + H+ + D-fructose-1-phosphate | cytosol | 2.7.1.3 | 1613__SBML_DOTqSBML_DOT__peg_._1773 | -
ATP:D-fructose-1-phosphate 6-phosphotransferase | ATP + D-fructose-1-phosphate <-> ADP + H+ + D-fructose-1,6-bisphosphate | cytosol | 2.7.1.56 | 1613__SBML_DOTqSBML_DOT__peg_._1939 | -
L-Rhamnulose-1-phosphate lactaldehyde-lyase | L-Rhamnulose 1-phosphate <-> Glycerone-phosphate + L-Lactaldehyde | cytosol | 4.1.2.19 | 1613__SBML_DOTqSBML_DOT__peg_._1883 | -